No description (dengxiao01/model_contorl): genome-scale metabolic model of Nitratidesulfovibrio vulgaris str. Hildenborough
File rhea_DESVH.COBRA-sbml3.xml in the GitHub repository dengxiao01/model_contorl.
Description: No description
Organism: Desulfovibrio vulgaris (strain ATCC 29579 / DSM 644 / NCIMB 8303 / VKM B-1760 / Hildenborough) (Strain: ATCC 29579 / DSM 644 / NCIMB 8303 / VKM B-1760 / Hildenborough)
Lineage: Bacteria, Proteobacteria, Deltaproteobacteria, Desulfovibrionales, Desulfovibrionaceae, Desulfovibrio

The model has 215 reactions, 407 metabolites and 204 genes. Metabolites by compartment: generic compartment 1 407.
The model file names no subsystems; reactions are grouped by the subsystem or pathway that their identifiers have in BiGG, VMH, KEGG or MetaCyc, so a group may be only a fragment of its pathway.

Subsystems (reactions, genes):
- Reactions with no subsystem: 93, 94
- Cofactor and Prosthetic Group Biosynthesis: 17, 18
- Nucleotide Salvage Pathway: 15, 11
- Arginine and proline metabolism: 9, 9
- Histidine metabolism: 7, 8
- Cell Envelope Biosynthesis: 7, 6
- Purine and Pyrimidine Biosynthesis: 6, 6
- Glycolysis / Gluconeogenesis: 5, 5
- Tyrosine, Tryptophan, and Phenylalanine Metabolism: 3, 3
- Peptidoglycan biosynthesis: 3, 3
- Amino acid metabolism: Lysine biosynthesis: 3, 3
- Methionine Metabolism: 3, 3
- Alternate Carbon Metabolism: 2, 2
- Porphyrin and chlorophyll metabolism: 2, 3
- Purine metabolism: 2, 2
- heme b biosynthesis III (from siroheme): 2, 3
- Valine, leucine, and isoleucine metabolism: 2, 2
- Lipopolysaccharide Biosynthesis / Recycling: 2, 2
- Biosynthesis of steroids: 2, 1
- Folate Metabolism: 2, 1
- Pyruvate metabolism: 2, 2
- Glutamate metabolism: 1, 1
- Amino acid metabolism: Proline and Arginine metabolism: 1, 1
- Glycolysis/Gluconeogenesis/Entner-Doudoroff pathway: 1, 2
- Lysine biosynthesis: 1, 1
- Vitamin B6 metabolism: 1, 1
- S-methyl-5'-thioadenosine degradation III: 1, 1
- molybdenum cofactor biosynthesis: 1, 1
- CDP-diacylglycerol biosynthesis III: 1, 1
- Oxidative Phosphorylation: 1, 1
- Selenoamino acid metabolism: 1, 1
- Glycine, serine and threonine metabolism: 1, 1
- D-Glutamine and D-glutamate metabolism: 1, 1
- superpathway of adenosylcobalamin salvage from cobinamide I: 1, 1
- Biotin metabolism: 1, 1
- Biomass and maintenance functions: 1, 2
- Thiamine metabolism: 1, 1
- sulfoacetaldehyde degradation IV: 1, 1
- Pantothenate and CoA biosynthesis: 1, 1
- Glycine and Serine Metabolism: 1, 1
- Pyrimidine metabolism: 1, 1
- Cofactor and Prosthetic Group Biosynthesis, Pantothenate and CoA Biosynthesis: 1, 1
- Lipopolysaccharide biosynthesis: 1, 1
- Alanine and Aspartate Metabolism: 1, 1
- Nucleotides: 1, 1
- Nitrogen metabolism: 1, 1
- Glycerophospholipid metabolism: 1, 1